One subsystem of iCN718 strain model 470.3358, a genome-scale metabolic model of Acinetobacter baumannii strain 470.3358: 3 reactions.

reaction | equation | compartment | EC | gene rule | PMID
L asparagine reversible transport via proton symport | L-Asparagine [extracellular space] + H+ [extracellular space] → L-Asparagine [cytosol] + H+ [cytosol] | several | - | - | -
L-asparagine transport via ABC system | L-Asparagine [extracellular space] + ATP C10H12N5O13P3 [cytosol] + H2O [cytosol] → ADP C10H12N5O10P2 [cytosol] + L-Asparagine [cytosol] + H+ [cytosol] + Phosphate [cytosol] | several | - | - | -
L-asparagine transport in via sodium symport | L-Asparagine [extracellular space] + Sodium [extracellular space] → L-Asparagine [cytosol] + Sodium [cytosol] | several | - | - | -

Subsystem: ASN transport